GCF_001611015.1 (allons42/eBiota): Exchange and demand reactions
Organism: an organism or community that the file does not name
226 reactions.

Boundary reactions, extracellular space, both ways: D-Glucose; H2O; H+; Bicarbonate; 2 Hydroxymethyl phenol; 3,4-Dihydroxybenzoate; 3,4-Dihydroxy-trans-cinnamate; L-Leucine; 3 Hydroxyphenylacetic acid; 3-Methylbutanoic acid; 4-Hydroxybenzaldehyde; 4-Hydroxy-benzyl alcohol; 4-Hydroxybenzoate; L-Alanine; Chloride; L-Arabinose; Acetoacetate; Acetaldehyde; N-Acetyl-D-glucosamine; Acetate; Choline; N-Acetyl-D-mannosamine; N-Acetylneuraminate; Phosphate; O-Acetyl-L-serine; R Acetoin; Adenosine; Inosine; Ammonium; Agmatine; 2-Oxoglutarate; L-Malate; D-Alanyl-D-alanine; L-Asparagine; D-Alanine; L-Glutamine; Glycine; L-Threonine; L-Arginine; Allantoin; Cys-Gly; Maltose; Maltotriose; N-Acetyl-D-glucosamine(anhydrous)N-Acetylmuramic acid; D Arabinose; Fe3+; Arbutin; L-Lysine; Ornithine; L-Ascorbate; L-Aspartate; L-Phenylalanine; Arsenite; Arsenate; Potassium; L-Proline; Cellobiose; Methanol; Butanol; Butanesulfonate; Butanesulfonate; Butyrate (n-C4:0); Benzoate; Calcium; 1,5-Diaminopentane; Choline sulfate; Citrate; Magnesium; Mn2+; Co2+; Zinc; Succinate; Formate; Cold adapted KDO(2)-lipid (A); Oxalate; CO2; Coniferol; Carbon monoxide; P-Cresol; L-Carnitine; Cytosine; Crotonobetaine; Cu2+; Cu+; Cyanate; O2; L-Glutamate; Diacetyl; Deoxyadenosine; Decanoate (n-C10:0); 2-Dehydro-3-deoxy-D-gluconate; D-Lactate; Deoxyribose; Phosphoethanolamine KDO(2)-lipid (A); D-Galacturonate; Ethanolamine; Ethanesulfonate; Ethanesulfonate; Ethanol; H2; Fe2+; Fe(III)dicitrate; Enterochelin; Fe-enterobactin; Ferroxamine; Ferroxamine minus Fe(3); D-Fructose; Fumarate; Sn-Glycero-3-phosphocholine; Sn-Glycero-3-phospho-1-inositol; Glycerophosphoserine; D-Galactose; Beta D-Galactose; L-Galactonate; D-Galactonate; D Galactarate; D-Galactarate; Galactitol; D-Glucosamine; Reduced glutathione; D-Gluconate; D-Glucarate; D-Glucuronate; Glycerol 3-phosphate; Glycine betaine; Glycerol 2-phosphate; Glycolate; Glycerol; 4-Amino-4-deoxy-L-arabinose modified core oligosaccharide lipid A (G. metallireducens, variant 1); Guanosine; Oxidized glutathione; Hydrogen peroxide; Guanine; Hydrogen sulfide; Protoheme; Hexanesulfonate; L-Histidine; 4-Hydroxyphenylacetate; 3-(3-hydroxy-phenyl)propionate; Hydroquinone; Hypoxanthine; Hexanoate (n-C6:0); Taurine; L-Isoleucine; Myo-Inositol; Isethionic acid; Isethionate; KDO(2)-lipid IV(A); Lactose; L-alanine-D-glutamate.

Boundary reactions, extracellular space, both ways: L-alanine-L-glutamate; L-Cysteate; KDO(2)-lipid (A); L-Lactate; D-Malate; Maltoheptaose; Maltohexaose; Maltopentaose; Maltotetraose; D-Mannose; Melibiose; L-Methionine; L Methionine S oxide; L methionine R oxide; D-Mannitol; Molybdate; Undecaprenyl diphosphate; Methanesulfonate; Nitrous oxide; Nitrogen; Nitrite; Nitrate; Nitric oxide; Oxaloacetate; Undecaprenyl diphosphate galactose-rhamnose-mannose-abequose-acetyl; Octanoate (n-C8:0); Orotate; Phenylacetic acid; Phthiocerol dimycocerosate A (Mtb); Propionate (n-C3:0); L-Prolinylglycine; Putrescine; P-methyltoluene; Pyridoxamine; Pyridoxine; Pyruvate; Quinate; Sulfate; Urate; L-Tryptophan; L-Tyrosine; L-Valine; Raffinose; Spermidine; Urea; D-Ribose; L-Rhamnose; Salmochelin-S4-Fe-III; Salmochelin-S4; Salicin; D-Sorbitol; Shikimate; Sulfite; Sulfur; Sucrose; Sulfoacetate; Sulfoacetate; L-tartrate; Trimethylamine; Trimethylamine N-oxide; Toluene; Trehalose; Thiosulfate; Undecaprenyl phosphate; Uracil; Xanthine; Xanthosine; D-Xylose.

Boundary reactions, cytosol, leaves the system: 2-Octaprenyl-6-hydroxyphenol; P-Cresol; 4-Hydroxy-benzyl alcohol; 5'-deoxyribose; Bis-molybdopterin guanine dinucleotide; Heme O; Lipoate (protein bound); Siroheme.